Citrate cycle (TCA cycle) - Arthrobacter sp. 24S4-2
KEGG pathway artz00020
Organism: Arthrobacter sp. 24S4-2 (Prokaryotes > Bacteria > Actinomycetota > Arthrobacter)
Genes are placed on KEGG's reference pathway by orthology. The organism may not use every step.
Only part of this genome's gene assignments is listed here.
Class: Metabolism > Carbohydrate metabolism

Citrate cycle, second carbon oxidation, 2-oxoglutarate => oxaloacetate (module M00011, complete in this genome):
1. 2-Oxoglutarate + Enzyme N6-(lipoyl)lysine => [Dihydrolipoyllysine-residue succinyltransferase] S-succinyldihydrolipoyllysine. Reaction R00621 then R03316 or R01700.
2. [Dihydrolipoyllysine-residue succinyltransferase] S-succinyldihydrolipoyllysine <=> Succinyl-CoA + Enzyme N6-(dihydrolipoyl)lysine. Reaction R02570.
3. Enzyme N6-(dihydrolipoyl)lysine <=> Enzyme N6-(lipoyl)lysine. Enzyme N6-(dihydrolipoyl)lysine + NAD+ <=> Enzyme N6-(lipoyl)lysine + NADH + H+ (R07618, EC 1.8.1.4). Catalysed by dihydrolipoyl dehydrogenase: lpdA (FCN77_09025).
4. Succinyl-CoA <=> Succinate. ATP + Succinate + CoA <=> ADP + Orthophosphate + Succinyl-CoA (R00405, EC 6.2.1.5). Catalysed by succinyl-CoA synthetase alpha subunit: sucD (FCN77_04555); succinyl-CoA synthetase beta subunit: sucC (FCN77_04550).
5. Succinate <=> Fumarate. Quinone + Succinate <=> Hydroquinone + Fumarate (R02164, EC 1.3.5.1). Catalysed by succinate dehydrogenase cytochrome b subunit: sdhC (FCN77_06605), sdhC (FCN77_18200).
6. Fumarate <=> (S)-Malate. (S)-Malate <=> Fumarate + H2O (R01082, EC 4.2.1.2). Catalysed by fumarate hydratase, class II: FCN77_06865.
7. (S)-Malate => Oxaloacetate. Reaction R00342 or R00361.

Pyruvate oxidation, pyruvate => acetyl-CoA (module M00307, complete in this genome):
1. Pyruvate + Thiamin diphosphate => 2-(alpha-Hydroxyethyl)thiamine diphosphate. Pyruvate + Thiamin diphosphate <=> 2-(alpha-Hydroxyethyl)thiamine diphosphate + CO2 (R00014, EC 1.2.4.1). Catalysed by pyruvate dehydrogenase E1 component subunit alpha: pdhA (FCN77_02970), pdhA (FCN77_18230); pyruvate dehydrogenase E1 component: aceE (FCN77_16170), aceE (FCN77_21530).
2. 2-(alpha-Hydroxyethyl)thiamine diphosphate + Enzyme N6-(lipoyl)lysine <=> [Dihydrolipoyllysine-residue acetyltransferase] S-acetyldihydrolipoyllysine + Thiamin diphosphate (R03270, EC 1.2.4.1). Catalysed by pyruvate dehydrogenase E1 component subunit alpha: pdhA; pyruvate dehydrogenase E1 component: aceE.
3. [Dihydrolipoyllysine-residue acetyltransferase] S-acetyldihydrolipoyllysine <=> Acetyl-CoA + Enzyme N6-(dihydrolipoyl)lysine. Acetyl-CoA + Enzyme N6-(dihydrolipoyl)lysine <=> CoA + [Dihydrolipoyllysine-residue acetyltransferase] S-acetyldihydrolipoyllysine (R02569, EC 2.3.1.12). Catalysed by pyruvate dehydrogenase E2 component (dihydrolipoyllysine-residue acetyltransferase): FCN77_02960.
  Alternative to steps 1-3: Pyruvate => Acetyl-CoA. Pyruvate + CoA + NAD+ <=> Acetyl-CoA + CO2 + NADH + H+ (R00209, EC 1.2.1.104). Catalysed by pyruvate dehydrogenase E1 component subunit alpha: pdhA; pyruvate dehydrogenase E1 component: aceE; dihydrolipoyl dehydrogenase: lpdA; pyruvate dehydrogenase E2 component (dihydrolipoyllysine-residue acetyltransferase): FCN77_02960.
4. Enzyme N6-(dihydrolipoyl)lysine <=> Enzyme N6-(lipoyl)lysine. Reaction R07618 (lpdA), as in step 3 of module M00011.

Further reactions:
  Acetyl-CoA + Oxaloacetate <=> Citrate. Citrate + CoA <=> Acetyl-CoA + H2O + Oxaloacetate (R00351, EC 2.3.3.1, 2.3.3.5). Catalysed by citrate synthase: FCN77_18035; 2-methylcitrate synthase: FCN77_08590.

Modules complete in this genome:
  Citrate cycle, first carbon oxidation, oxaloacetate => 2-oxoglutarate (M00010)
  Citrate cycle, second carbon oxidation, 2-oxoglutarate => oxaloacetate (M00011)
  Gluconeogenesis, oxaloacetate => fructose-6P (M00003)
  Pyruvate oxidation, pyruvate => acetyl-CoA (M00307)
  Methylcitrate cycle (M00982)
